One subsystem of AGORA2 Enterococcus durans ERR2230121, a genome-scale metabolic model of Enterococcus durans ERR2230121, version 2.01: 139 reactions and 158 genes (part 1 of 2).

1. 1,5-Diaminopentane (cadaverine) export
   1,5-Diaminopentane [cytosol] → 1,5-Diaminopentane [extracellular space]

2. Acetaldehyde Reversible Transport
   Acetaldehyde [extracellular space] ⇌ Acetaldehyde [cytosol]
   MetaNetX MNXR95212

3. N-acetylglucosamine transport via proton symport irreversible
   N-acetyl-D-glucosamine [extracellular space] + proton [extracellular space] → N-acetyl-D-glucosamine [cytosol] + proton [cytosol]

4. N-Acetyl-D-glucosamine transport via PEP:Pyr PTS, EC 2.7.1.69
   N-acetyl-D-glucosamine [extracellular space] + Phosphoenolpyruvate [cytosol] → N-acetyl-D-glucosamine 6-phosphate(2-) [cytosol] + Pyruvate [cytosol]
   Genes: (ERR2230121.contigs.RAST.CDS.1310 or ERR2230121.contigs.RAST.CDS.910 or ERR2230121.contigs.RAST.CDS.1309) and unknown gene and (ERR2230121.contigs.RAST.CDS.910 or ERR2230121.contigs.RAST.CDS.1310 or ERR2230121.contigs.RAST.CDS.1309) and ERR2230121.contigs.RAST.CDS.2245
   MetaNetX MNXR81468

5. R acetoin diffusion
   (R)-Acetoin [extracellular space] ⇌ (R)-Acetoin [cytosol]

6. acetate transporter
   Acetate [extracellular space] ⇌ Acetate [cytosol]

7. Adenosine Transport Cnt3
   Adenosine [extracellular space] + proton [extracellular space] ⇌ Adenosine [cytosol] + proton [cytosol]
   Genes: ERR2230121.contigs.RAST.CDS.1552
   MetaNetX MNXR491

8. L-alanyl-L-aspartate transport via ABC system
   L-alanyl-L-aspartate [extracellular space] + ATP [cytosol] + Water [cytosol] → ADP [cytosol] + L-alanyl-L-aspartate [cytosol] + proton [cytosol] + hydrogenphosphate [cytosol]
   Genes: (ERR2230121.contigs.RAST.CDS.2485 or ERR2230121.contigs.RAST.CDS.2124) or (ERR2230121.contigs.RAST.CDS.2487 or ERR2230121.contigs.RAST.CDS.2122) or (ERR2230121.contigs.RAST.CDS.2123 or ERR2230121.contigs.RAST.CDS.2484) or (ERR2230121.contigs.RAST.CDS.2119 or ERR2230121.contigs.RAST.CDS.2488 or ERR2230121.contigs.RAST.CDS.316)
   MetaNetX MNXR66728

9. L-alanyl-L-glutamine transport via ABC system
   L-alanyl-L-glutamine [extracellular space] + ATP [cytosol] + Water [cytosol] → ADP [cytosol] + L-alanyl-L-glutamine [cytosol] + proton [cytosol] + hydrogenphosphate [cytosol]
   Genes: (ERR2230121.contigs.RAST.CDS.2124 or ERR2230121.contigs.RAST.CDS.2485) or (ERR2230121.contigs.RAST.CDS.2487 or ERR2230121.contigs.RAST.CDS.2122) or (ERR2230121.contigs.RAST.CDS.2484 or ERR2230121.contigs.RAST.CDS.2123) or (ERR2230121.contigs.RAST.CDS.2119 or ERR2230121.contigs.RAST.CDS.2488 or ERR2230121.contigs.RAST.CDS.316)
   MetaNetX MNXR66733

10. L-alanyl-L-glutamate transport via ABC system
   L-alanyl-L-glutamate [extracellular space] + ATP [cytosol] + Water [cytosol] → ADP [cytosol] + L-alanyl-L-glutamate [cytosol] + proton [cytosol] + hydrogenphosphate [cytosol]
   Genes: (ERR2230121.contigs.RAST.CDS.2124 or ERR2230121.contigs.RAST.CDS.2485) or (ERR2230121.contigs.RAST.CDS.2487 or ERR2230121.contigs.RAST.CDS.2122) or (ERR2230121.contigs.RAST.CDS.2484 or ERR2230121.contigs.RAST.CDS.2123) or (ERR2230121.contigs.RAST.CDS.2488 or ERR2230121.contigs.RAST.CDS.2119 or ERR2230121.contigs.RAST.CDS.316)
   MetaNetX MNXR27782

11. L-alanylglycine transport via ABC system
   L-alanylglycine [extracellular space] + ATP [cytosol] + Water [cytosol] → ADP [cytosol] + L-alanylglycine [cytosol] + proton [cytosol] + hydrogenphosphate [cytosol]
   Genes: (ERR2230121.contigs.RAST.CDS.2124 or ERR2230121.contigs.RAST.CDS.2485) or (ERR2230121.contigs.RAST.CDS.2487 or ERR2230121.contigs.RAST.CDS.2122) or (ERR2230121.contigs.RAST.CDS.2484 or ERR2230121.contigs.RAST.CDS.2123) or (ERR2230121.contigs.RAST.CDS.316 or ERR2230121.contigs.RAST.CDS.2119 or ERR2230121.contigs.RAST.CDS.2488)
   MetaNetX MNXR66734

12. L-alanyl-L-histidine transport via ABC system
   L-alanyl-L-histidine [extracellular space] + ATP [cytosol] + Water [cytosol] → ADP [cytosol] + L-alanyl-L-histidine [cytosol] + proton [cytosol] + hydrogenphosphate [cytosol]
   Genes: (ERR2230121.contigs.RAST.CDS.2124 or ERR2230121.contigs.RAST.CDS.2485) or (ERR2230121.contigs.RAST.CDS.2122 or ERR2230121.contigs.RAST.CDS.2487) or (ERR2230121.contigs.RAST.CDS.2484 or ERR2230121.contigs.RAST.CDS.2123) or (ERR2230121.contigs.RAST.CDS.316 or ERR2230121.contigs.RAST.CDS.2119 or ERR2230121.contigs.RAST.CDS.2488)
   MetaNetX MNXR66735

13. L-alanyl-L-leucine transport via ABC system
   L-alanyl-L-leucine [extracellular space] + ATP [cytosol] + Water [cytosol] → ADP [cytosol] + L-alanyl-L-leucine [cytosol] + proton [cytosol] + hydrogenphosphate [cytosol]
   Genes: (ERR2230121.contigs.RAST.CDS.2124 or ERR2230121.contigs.RAST.CDS.2485) or (ERR2230121.contigs.RAST.CDS.2487 or ERR2230121.contigs.RAST.CDS.2122) or (ERR2230121.contigs.RAST.CDS.2484 or ERR2230121.contigs.RAST.CDS.2123) or (ERR2230121.contigs.RAST.CDS.316 or ERR2230121.contigs.RAST.CDS.2119 or ERR2230121.contigs.RAST.CDS.2488)
   MetaNetX MNXR66736

14. L-alanyl-L-threonine transport via ABC system
   L-alanyl-L-threonine [extracellular space] + ATP [cytosol] + Water [cytosol] → ADP [cytosol] + L-alanyl-L-threonine [cytosol] + proton [cytosol] + hydrogenphosphate [cytosol]
   Genes: (ERR2230121.contigs.RAST.CDS.2124 or ERR2230121.contigs.RAST.CDS.2485) or (ERR2230121.contigs.RAST.CDS.2487 or ERR2230121.contigs.RAST.CDS.2122) or (ERR2230121.contigs.RAST.CDS.2123 or ERR2230121.contigs.RAST.CDS.2484) or (ERR2230121.contigs.RAST.CDS.316 or ERR2230121.contigs.RAST.CDS.2119 or ERR2230121.contigs.RAST.CDS.2488)
   MetaNetX MNXR79909

15. arbutin transport via PEP:Pyr PTS
   Arbutin [extracellular space] + Phosphoenolpyruvate [cytosol] → Arbutin 6-phosphate [cytosol] + Pyruvate [cytosol]
   Genes: (ERR2230121.contigs.RAST.CDS.3044 or ERR2230121.contigs.RAST.CDS.1321 or ERR2230121.contigs.RAST.CDS.1946) and ERR2230121.contigs.RAST.CDS.2245 and (ERR2230121.contigs.RAST.CDS.3044 or ERR2230121.contigs.RAST.CDS.1321 or ERR2230121.contigs.RAST.CDS.1946) and (ERR2230121.contigs.RAST.CDS.1321 or ERR2230121.contigs.RAST.CDS.1946 or ERR2230121.contigs.RAST.CDS.3044) and unknown gene
   MetaNetX MNXR27756

16. L-arabinose transport via ABC system, EC 3.6.3.17
   L-arabinose [extracellular space] + ATP [cytosol] + Water [cytosol] → ADP [cytosol] + L-arabinose [cytosol] + proton [cytosol] + hydrogenphosphate [cytosol]
   Genes: (ERR2230121.contigs.RAST.CDS.620 and ERR2230121.contigs.RAST.CDS.619 and ERR2230121.contigs.RAST.CDS.621) or ERR2230121.contigs.RAST.CDS.2140 or (unknown gene and ERR2230121.contigs.RAST.CDS.850 and unknown gene)
   MetaNetX MNXR774

17. L arginine transport in via proton symport
   L-arginine [extracellular space] + proton [extracellular space] → L-arginine [cytosol] + proton [cytosol]
   MetaNetX MNXR786

18. Y+Lat2 Utilized Transport
   L-arginine [extracellular space] + Ornithine [cytosol] ⇌ L-arginine [cytosol] + Ornithine [extracellular space]
   Genes: ERR2230121.contigs.RAST.CDS.1241 or ERR2230121.contigs.RAST.CDS.1369
   MetaNetX MNXR30738

19. arsenobetaine transport in via ABC system
   Arsenobetaine [extracellular space] + ATP [cytosol] + Water [cytosol] → ADP [cytosol] + Arsenobetaine [cytosol] + proton [cytosol] + hydrogenphosphate [cytosol]
   Genes: ERR2230121.contigs.RAST.CDS.2050 and ERR2230121.contigs.RAST.CDS.2049 and ERR2230121.contigs.RAST.CDS.2050
   MetaNetX MNXR79898

20. L-asparagine reversible transport via proton symport
   L-asparagine [extracellular space] + proton [extracellular space] ⇌ L-asparagine [cytosol] + proton [cytosol]
   MetaNetX MNXR849

21. Biotin transport via ABC system
   ATP [cytosol] + Biotin [extracellular space] + Water [cytosol] → ADP [cytosol] + Biotin [cytosol] + proton [cytosol] + hydrogenphosphate [cytosol]
   Genes: ERR2230121.contigs.RAST.CDS.2515
   MetaNetX MNXR27598

22. Calcium transport via proton antiport, irreversible
   calcium(2+) [extracellular space] + proton [cytosol] → calcium(2+) [cytosol] + proton [extracellular space]
   MetaNetX MNXR1036

23. cadmium transport out via ABC system, EC 3.6.3.3, 3.6.3.46
   ATP [cytosol] + Cadmium [cytosol] + Water [cytosol] → ADP [cytosol] + Cadmium [extracellular space] + proton [cytosol] + hydrogenphosphate [cytosol]
   Genes: ERR2230121.contigs.RAST.CDS.984 or ERR2230121.contigs.RAST.CDS.687 or ERR2230121.contigs.RAST.CDS.989 or ERR2230121.contigs.RAST.CDS.2211 or ERR2230121.contigs.RAST.CDS.284 or ERR2230121.contigs.RAST.CDS.990
   MetaNetX MNXR19981

24. cellobiose transport via PEPPyr PTS
   cellobiose [extracellular space] + Phosphoenolpyruvate [cytosol] → 6-Phospho-beta-D-glucosyl-(1,4)-D-glucose [cytosol] + Pyruvate [cytosol]
   Genes: ((ERR2230121.contigs.RAST.CDS.2962 or ERR2230121.contigs.RAST.CDS.2325 or ERR2230121.contigs.RAST.CDS.2072 or ERR2230121.contigs.RAST.CDS.1324 or ERR2230121.contigs.RAST.CDS.1299 or ERR2230121.contigs.RAST.CDS.583 or ERR2230121.contigs.RAST.CDS.1423 or ERR2230121.contigs.RAST.CDS.1815 or ERR2230121.contigs.RAST.CDS.614 or ERR2230121.contigs.RAST.CDS.818 or ERR2230121.contigs.RAST.CDS.730) and (ERR2230121.contigs.RAST.CDS.1422 or ERR2230121.contigs.RAST.CDS.2326 or ERR2230121.contigs.RAST.CDS.612)) or (ERR2230121.contigs.RAST.CDS.1421 or ERR2230121.contigs.RAST.CDS.2961 or ERR2230121.contigs.RAST.CDS.610 or ERR2230121.contigs.RAST.CDS.2327 or ERR2230121.contigs.RAST.CDS.3006)
   MetaNetX MNXR66727

25. L-cysteinylglycine transport via ABC system
   ATP [cytosol] + L-cysteinylglycine [extracellular space] + Water [cytosol] → ADP [cytosol] + L-cysteinylglycine [cytosol] + proton [cytosol] + hydrogenphosphate [cytosol]
   Genes: (ERR2230121.contigs.RAST.CDS.2485 or ERR2230121.contigs.RAST.CDS.2124) or (ERR2230121.contigs.RAST.CDS.2487 or ERR2230121.contigs.RAST.CDS.2122) or (ERR2230121.contigs.RAST.CDS.2484 or ERR2230121.contigs.RAST.CDS.2123) or (ERR2230121.contigs.RAST.CDS.2488 or ERR2230121.contigs.RAST.CDS.2119 or ERR2230121.contigs.RAST.CDS.316)
   MetaNetX MNXR1130

26. choline transport via ABC system
   ATP [cytosol] + Choline [extracellular space] + Water [cytosol] → ADP [cytosol] + Choline [cytosol] + proton [cytosol] + hydrogenphosphate [cytosol]
   Genes: ERR2230121.contigs.RAST.CDS.498 and ERR2230121.contigs.RAST.CDS.496 and ERR2230121.contigs.RAST.CDS.497 and ERR2230121.contigs.RAST.CDS.499
   MetaNetX MNXR1145

27. choline transport via proton symport, reversible
   Choline [extracellular space] + proton [extracellular space] ⇌ Choline [cytosol] + proton [cytosol]
   Genes: ERR2230121.contigs.RAST.CDS.365
   MetaNetX MNXR1146

28. Choline ABC transport
   ATP [cytosol] + Choline sulfate [extracellular space] + Water [cytosol] → ADP [cytosol] + Choline sulfate [cytosol] + proton [cytosol] + hydrogenphosphate [cytosol]
   Genes: ERR2230121.contigs.RAST.CDS.496 and ERR2230121.contigs.RAST.CDS.498 and ERR2230121.contigs.RAST.CDS.497 and ERR2230121.contigs.RAST.CDS.499
   MetaNetX MNXR1157

29. CO2 Transporter via Diffusion
   Carbon dioxide [extracellular space] ⇌ Carbon dioxide [cytosol]
   MetaNetX MNXR96810

30. cobalt transport in/out via permease (no H+)
   Co2+ [cytosol] ⇌ Co2+ [extracellular space]
   Genes: ERR2230121.contigs.RAST.CDS.2353 or ERR2230121.contigs.RAST.CDS.2905
   MetaNetX MNXR82021

31. L-carnitine transport via ABC system
   ATP [cytosol] + L-Carnitine [extracellular space] + Water [cytosol] → ADP [cytosol] + L-Carnitine [cytosol] + proton [cytosol] + hydrogenphosphate [cytosol]
   Genes: ERR2230121.contigs.RAST.CDS.497 and ERR2230121.contigs.RAST.CDS.499 and ERR2230121.contigs.RAST.CDS.496 and ERR2230121.contigs.RAST.CDS.498
   MetaNetX MNXR93923

32. Crotono-betaine ABC transport
   ATP [cytosol] + crotonobetaine [extracellular space] + Water [cytosol] → ADP [cytosol] + crotonobetaine [cytosol] + proton [cytosol] + hydrogenphosphate [cytosol]
   Genes: ERR2230121.contigs.RAST.CDS.2050 and ERR2230121.contigs.RAST.CDS.2049 and ERR2230121.contigs.RAST.CDS.2050
   MetaNetX MNXR1315

33. Cytidine Transport in via Proton Symport, Reversible
   Cytidine [extracellular space] + proton [extracellular space] ⇌ Cytidine [cytosol] + proton [cytosol]
   Genes: ERR2230121.contigs.RAST.CDS.1552
   MetaNetX MNXR1379

34. deoxyadenosine transport in via proton symport reversible
   2-deoxyadenosine [extracellular space] + proton [extracellular space] ⇌ 2-deoxyadenosine [cytosol] + proton [cytosol]
   Genes: ERR2230121.contigs.RAST.CDS.1552 and unknown gene
   MetaNetX MNXR1406

35. D-Alanine Transport via Proton Symport
   D-alanine [extracellular space] + proton [extracellular space] ⇌ D-alanine [cytosol] + proton [cytosol]
   Genes: (ERR2230121.contigs.RAST.CDS.1442 or ERR2230121.contigs.RAST.CDS.2537) or (unknown gene and (ERR2230121.contigs.RAST.CDS.1442 or ERR2230121.contigs.RAST.CDS.2537))
   MetaNetX MNXR97135

36. M-diaminopimelic acid ABC transport
   meso-2,6-Diaminoheptanedioate [extracellular space] + ATP [cytosol] + Water [cytosol] → meso-2,6-Diaminoheptanedioate [cytosol] + ADP [cytosol] + proton [cytosol] + hydrogenphosphate [cytosol]
   MetaNetX MNXR1433

37. deoxycytidine transport in via proton symport reversible
   Deoxycytidine [extracellular space] + proton [extracellular space] ⇌ Deoxycytidine [cytosol] + proton [cytosol]
   Genes: ERR2230121.contigs.RAST.CDS.1552
   MetaNetX MNXR1480

38. deoxyguanosine transport in via proton symport
   Deoxyguanosine [extracellular space] + proton [extracellular space] → Deoxyguanosine [cytosol] + proton [cytosol]
   Genes: ERR2230121.contigs.RAST.CDS.1552
   MetaNetX MNXR1529

39. deoxyinosine transport in via proton symport
   Deoxyinosine [extracellular space] + proton [extracellular space] → Deoxyinosine [cytosol] + proton [cytosol]
   Genes: ERR2230121.contigs.RAST.CDS.1552
   MetaNetX MNXR1603

40. Deoxyribose transport via ABC system
   ATP [cytosol] + 2-deoxy-D-ribose [extracellular space] + Water [cytosol] → ADP [cytosol] + 2-deoxy-D-ribose [cytosol] + proton [cytosol] + hydrogenphosphate [cytosol]
   Genes: unknown genes and ERR2230121.contigs.RAST.CDS.1080 and unknown gene
   MetaNetX MNXR53371

41. d_Serine transport via proton symport
   proton [extracellular space] + D-serine [extracellular space] ⇌ proton [cytosol] + D-serine [cytosol]
   Genes: ERR2230121.contigs.RAST.CDS.1442 or ERR2230121.contigs.RAST.CDS.2537
   MetaNetX MNXR1803

42. deoxyuridine transport in via proton symport
   Deoxyuridine [extracellular space] + proton [extracellular space] → Deoxyuridine [cytosol] + proton [cytosol]
   Genes: ERR2230121.contigs.RAST.CDS.1552
   MetaNetX MNXR1815

43. ethanol reversible transport via proton symport
   Ethanol [extracellular space] + proton [extracellular space] ⇌ Ethanol [cytosol] + proton [cytosol]

44. iron (II) transport via ABC system
   ATP [cytosol] + Fe2+ [extracellular space] + Water [cytosol] → ADP [cytosol] + Fe2+ [cytosol] + proton [cytosol] + hydrogenphosphate [cytosol]
   Genes: ERR2230121.contigs.RAST.CDS.2046
   MetaNetX MNXR2211

45. iron (III) transport via ABC system, EC 3.6.3.30
   ATP [cytosol] + Fe3+ [extracellular space] + Water [cytosol] → ADP [cytosol] + Fe3+ [cytosol] + proton [cytosol] + hydrogenphosphate [cytosol]
   MetaNetX MNXR2227

46. Ferrichrome transport via ABC module
   ATP [cytosol] + Ferrichrome [extracellular space] + Water [cytosol] → ADP [cytosol] + Ferrichrome [cytosol] + proton [cytosol] + hydrogenphosphate [cytosol]
   Genes: ERR2230121.contigs.RAST.CDS.2501 and ERR2230121.contigs.RAST.CDS.2500 and (ERR2230121.contigs.RAST.CDS.2499 or ERR2230121.contigs.RAST.CDS.2498)
   MetaNetX MNXR2233

47. Folate Transport via Proton Symport
   Folate [extracellular space] + proton [extracellular space] ⇌ Folate [cytosol] + proton [cytosol]
   MetaNetX MNXR99612

48. formate transport in via proton symport
   Formate [extracellular space] + proton [extracellular space] ⇌ Formate [cytosol] + proton [cytosol]
   Genes: ERR2230121.contigs.RAST.CDS.2517
   MetaNetX MNXR2278

49. D-fructose transport via PEP:Pyr PTS
   D-Fructose [extracellular space] + Phosphoenolpyruvate [cytosol] → D-Fructose 1-phosphate [cytosol] + Pyruvate [cytosol]
   Genes: (ERR2230121.contigs.RAST.CDS.1798 or ERR2230121.contigs.RAST.CDS.2652 or ERR2230121.contigs.RAST.CDS.2438 or ERR2230121.contigs.RAST.CDS.1024 or ERR2230121.contigs.RAST.CDS.1026 or ERR2230121.contigs.RAST.CDS.1797) and unknown gene and ERR2230121.contigs.RAST.CDS.2245 and (ERR2230121.contigs.RAST.CDS.1798 or ERR2230121.contigs.RAST.CDS.2439 or ERR2230121.contigs.RAST.CDS.2652 or ERR2230121.contigs.RAST.CDS.1026) and (ERR2230121.contigs.RAST.CDS.2652 or ERR2230121.contigs.RAST.CDS.1798 or ERR2230121.contigs.RAST.CDS.1026)
   MetaNetX MNXR82881

50. D-galactonate transport via proton symport, reversible
   D-Galactonate [extracellular space] + proton [extracellular space] ⇌ D-Galactonate [cytosol] + proton [cytosol]
   Genes: ERR2230121.contigs.RAST.CDS.1536
   MetaNetX MNXR2503

51. Galactitol transport via PEP:Pyr PTS
   galactitol [extracellular space] + Phosphoenolpyruvate [cytosol] → Galactitol 1-phosphate [cytosol] + Pyruvate [cytosol]
   Genes: unknown gene and ERR2230121.contigs.RAST.CDS.1169 and ERR2230121.contigs.RAST.CDS.1168 and ERR2230121.contigs.RAST.CDS.1170 and ERR2230121.contigs.RAST.CDS.2245
   MetaNetX MNXR2532

52. D-galactose transport via ABC system, EC 3.6.3.17
   ATP [cytosol] + D-Galactose [extracellular space] + Water [cytosol] → ADP [cytosol] + D-Galactose [cytosol] + proton [cytosol] + hydrogenphosphate [cytosol]
   MetaNetX MNXR50923

53. D-glucosamine transport via PEP:Pyr PTS
   D-Glucosamine [extracellular space] + Phosphoenolpyruvate [cytosol] → D-Glucosamine 6-phosphate [cytosol] + Pyruvate [cytosol]
   Genes: ERR2230121.contigs.RAST.CDS.2245 and unknown gene
   MetaNetX MNXR2545

54. gbbtn[c] ABC transport
   ATP [cytosol] + gamma-butyrobetaine [extracellular space] + Water [cytosol] → ADP [cytosol] + gamma-butyrobetaine [cytosol] + proton [cytosol] + hydrogenphosphate [cytosol]
   Genes: ERR2230121.contigs.RAST.CDS.2050 and ERR2230121.contigs.RAST.CDS.2049 and ERR2230121.contigs.RAST.CDS.2050
   MetaNetX MNXR93926

55. D-glucose transport via ABC system, EC 3.6.3.17
   ATP [cytosol] + D-glucose [extracellular space] + Water [cytosol] → ADP [cytosol] + D-glucose [cytosol] + proton [cytosol] + hydrogenphosphate [cytosol]
   Genes: (ERR2230121.contigs.RAST.CDS.619 and ERR2230121.contigs.RAST.CDS.621 and ERR2230121.contigs.RAST.CDS.620) or ERR2230121.contigs.RAST.CDS.2140
   MetaNetX MNXR93922

56. D-glucose transport via PEP:Pyr PTS
   D-glucose [extracellular space] + Phosphoenolpyruvate [cytosol] → D-Glucose 6-phosphate [cytosol] + Pyruvate [cytosol]
   Genes: (unknown gene and ERR2230121.contigs.RAST.CDS.2245 and unknown genes or ((ERR2230121.contigs.RAST.CDS.379 or ERR2230121.contigs.RAST.CDS.927) and (ERR2230121.contigs.RAST.CDS.379 or ERR2230121.contigs.RAST.CDS.927))
   MetaNetX MNXR93928

57. L-glutamine transport via ABC system, EC 3.6.3.21
   ATP [cytosol] + L-glutamine [extracellular space] + Water [cytosol] → ADP [cytosol] + L-glutamine [cytosol] + proton [cytosol] + hydrogenphosphate [cytosol]
   Genes: unknown gene and ERR2230121.contigs.RAST.CDS.2684 and ERR2230121.contigs.RAST.CDS.1887
   MetaNetX MNXR2704

58. Glycyl-L-asparagine transport via ABC system
   ATP [cytosol] + Glycyl-L-asparagine [extracellular space] + Water [cytosol] → ADP [cytosol] + Glycyl-L-asparagine [cytosol] + proton [cytosol] + hydrogenphosphate [cytosol]
   Genes: (ERR2230121.contigs.RAST.CDS.2485 or ERR2230121.contigs.RAST.CDS.2124) or (ERR2230121.contigs.RAST.CDS.2122 or ERR2230121.contigs.RAST.CDS.2487) or (ERR2230121.contigs.RAST.CDS.2484 or ERR2230121.contigs.RAST.CDS.2123) or (ERR2230121.contigs.RAST.CDS.316 or ERR2230121.contigs.RAST.CDS.2119 or ERR2230121.contigs.RAST.CDS.2488)
   MetaNetX MNXR66738

59. Glycyl-L-aspartate transport via ABC system
   ATP [cytosol] + Glycyl-L-aspartate [extracellular space] + Water [cytosol] → ADP [cytosol] + Glycyl-L-aspartate [cytosol] + proton [cytosol] + hydrogenphosphate [cytosol]
   Genes: (ERR2230121.contigs.RAST.CDS.2485 or ERR2230121.contigs.RAST.CDS.2124) or (ERR2230121.contigs.RAST.CDS.2487 or ERR2230121.contigs.RAST.CDS.2122) or (ERR2230121.contigs.RAST.CDS.2484 or ERR2230121.contigs.RAST.CDS.2123) or (ERR2230121.contigs.RAST.CDS.316 or ERR2230121.contigs.RAST.CDS.2119 or ERR2230121.contigs.RAST.CDS.2488)
   MetaNetX MNXR66732

60. Glycine betaine transport via ABC system
   ATP [cytosol] + glycine betaine [extracellular space] + Water [cytosol] → ADP [cytosol] + glycine betaine [cytosol] + proton [cytosol] + hydrogenphosphate [cytosol]
   Genes: (ERR2230121.contigs.RAST.CDS.2050 and ERR2230121.contigs.RAST.CDS.2049 and ERR2230121.contigs.RAST.CDS.2050) or ERR2230121.contigs.RAST.CDS.532 or ERR2230121.contigs.RAST.CDS.533 or ERR2230121.contigs.RAST.CDS.2049
   MetaNetX MNXR2744

61. Gly-Cys ABC transporter
   ATP [cytosol] + Gly-Cys [extracellular space] + Water [cytosol] → ADP [cytosol] + Gly-Cys [cytosol] + proton [cytosol] + hydrogenphosphate [cytosol]
   Genes: (ERR2230121.contigs.RAST.CDS.2485 or ERR2230121.contigs.RAST.CDS.2124) or (ERR2230121.contigs.RAST.CDS.2122 or ERR2230121.contigs.RAST.CDS.2487) or (ERR2230121.contigs.RAST.CDS.2123 or ERR2230121.contigs.RAST.CDS.2484) or (ERR2230121.contigs.RAST.CDS.2119 or ERR2230121.contigs.RAST.CDS.2488 or ERR2230121.contigs.RAST.CDS.316)
   MetaNetX MNXR29608

62. Glycerol Transport via Channel
   Glycerol [cytosol] ⇌ Glycerol [extracellular space]
   Genes: ERR2230121.contigs.RAST.CDS.2507 or ERR2230121.contigs.RAST.CDS.945
   MetaNetX MNXR100343

63. Glycyl-L-glutamine transport via ABC system
   ATP [cytosol] + Glycyl-L-glutamine [extracellular space] + Water [cytosol] → ADP [cytosol] + Glycyl-L-glutamine [cytosol] + proton [cytosol] + hydrogenphosphate [cytosol]
   Genes: (ERR2230121.contigs.RAST.CDS.2485 or ERR2230121.contigs.RAST.CDS.2124) or (ERR2230121.contigs.RAST.CDS.2122 or ERR2230121.contigs.RAST.CDS.2487) or (ERR2230121.contigs.RAST.CDS.2484 or ERR2230121.contigs.RAST.CDS.2123) or (ERR2230121.contigs.RAST.CDS.2119 or ERR2230121.contigs.RAST.CDS.2488 or ERR2230121.contigs.RAST.CDS.316)
   MetaNetX MNXR66739

64. Glycyl-L-glutamate transport via ABC system
   ATP [cytosol] + Glycyl-L-glutamate [extracellular space] + Water [cytosol] → ADP [cytosol] + Glycyl-L-glutamate [cytosol] + proton [cytosol] + hydrogenphosphate [cytosol]
   Genes: (ERR2230121.contigs.RAST.CDS.2124 or ERR2230121.contigs.RAST.CDS.2485) or (ERR2230121.contigs.RAST.CDS.2487 or ERR2230121.contigs.RAST.CDS.2122) or (ERR2230121.contigs.RAST.CDS.2123 or ERR2230121.contigs.RAST.CDS.2484) or (ERR2230121.contigs.RAST.CDS.316 or ERR2230121.contigs.RAST.CDS.2488 or ERR2230121.contigs.RAST.CDS.2119)
   MetaNetX MNXR66729

65. Transport of Glycylleucine by the Apical Pept1 Amino Acid Transporters
   Glycylleucine [extracellular space] + proton [extracellular space] → Glycylleucine [cytosol] + proton [cytosol]
   Genes: (ERR2230121.contigs.RAST.CDS.2124 or ERR2230121.contigs.RAST.CDS.2485) or (ERR2230121.contigs.RAST.CDS.2487 or ERR2230121.contigs.RAST.CDS.2122) or (ERR2230121.contigs.RAST.CDS.2123 or ERR2230121.contigs.RAST.CDS.2484) or (ERR2230121.contigs.RAST.CDS.316 or ERR2230121.contigs.RAST.CDS.2119 or ERR2230121.contigs.RAST.CDS.2488)
   MetaNetX MNXR100350

66. Glycyl-L-methionine transport via ABC system
   ATP [cytosol] + Glycyl-L-methionine [extracellular space] + Water [cytosol] → ADP [cytosol] + Glycyl-L-methionine [cytosol] + proton [cytosol] + hydrogenphosphate [cytosol]
   Genes: (ERR2230121.contigs.RAST.CDS.2124 or ERR2230121.contigs.RAST.CDS.2485) or (ERR2230121.contigs.RAST.CDS.2122 or ERR2230121.contigs.RAST.CDS.2487) or (ERR2230121.contigs.RAST.CDS.2123 or ERR2230121.contigs.RAST.CDS.2484) or (ERR2230121.contigs.RAST.CDS.2119 or ERR2230121.contigs.RAST.CDS.2488 or ERR2230121.contigs.RAST.CDS.316)
   MetaNetX MNXR66730

Subsystem: Transport, extracellular